One subsystem of filtered-Reactions.tbl (DriesClose/Validation-PaRMMoSaHN), a genome-scale metabolic model of an organism or community that the file does not name: 13 reactions and 6 genes.

1. Adenosine:phosphate alpha-D-ribosyltransferase, EC 2.4.2.1
   Phosphate + Adenosine <-> Adenine + Ribose 1-phosphate  (cytosol)
   Genes: BPNJPA_00385

2. Deoxyadenosine:orthophosphate ribosyltransferase, EC 2.4.2.1
   Phosphate + Deoxyadenosine <-> Adenine + deoxyribose-1-phosphate  (cytosol)
   Genes: BPNJPA_00385

3. Deoxyguanosine:orthophosphate ribosyltransferase, EC 2.4.2.2, 2.4.2.4
   Phosphate + Deoxyguanosine <-> Guanine + deoxyribose-1-phosphate  (cytosol)
   Genes: BPNJPA_00385 or BPNJPA_00405

4. guanosine:phosphate alpha-D-ribosyltransferase, EC 2.4.2.1
   Phosphate + Guanosine <-> Ribose 1-phosphate + Guanine  (cytosol)
   Genes: BPNJPA_00385

5. inosine:phosphate alpha-D-ribosyltransferase, EC 2.4.2.1
   Phosphate + Inosine <-> Ribose 1-phosphate + HYXN  (cytosol)
   Genes: BPNJPA_00385

6. hypoxanthine:NAD+ oxidoreductase, EC 1.17.1.4, 1.1.1.204
   H2O + NAD + HYXN <-> H+ + NADH + XAN  (cytosol)
   Genes: BPNJPA_10795 and (BPNJPA_10800 or BPNJPA_11480 or BPNJPA_11975)

7. xanthine:NAD+ oxidoreductase, EC 1.17.1.4, 1.1.1.204
   H2O + NAD + XAN <-> H+ + NADH + Urate  (cytosol)
   Genes: BPNJPA_10795 and (BPNJPA_10800 or BPNJPA_11480 or BPNJPA_11975)

8. Deoxyinosine:orthophosphate ribosyltransferase, EC 2.4.2.2, 2.4.2.4
   Phosphate + Deoxyinosine <-> HYXN + deoxyribose-1-phosphate  (cytosol)
   Genes: BPNJPA_00385 or BPNJPA_00405

9. deoxyuridine:orthophosphate 2-deoxy-D-ribosyltransferase, EC 2.4.2.2, 2.4.2.4
   Phosphate + Deoxyuridine <-> Uracil + deoxyribose-1-phosphate  (cytosol)
   Genes: BPNJPA_00385 or BPNJPA_00405

10. purine-nucleoside:phosphate ribosyltransferase, EC 2.4.2.1
   Phosphate + Nebularine <-> Ribose 1-phosphate + Purine  (cytosol)
   Genes: BPNJPA_00385

11. N-Ribosylnicotinamide:orthophosphate ribosyltransferase, EC 2.4.2.1
   Phosphate + N-Ribosylnicotinamide -> H+ + Ribose 1-phosphate + Nicotinamide  (cytosol)
   Genes: BPNJPA_00385

12. Nicotinate D-ribonucleoside:orthophosphate ribosyltransferase, EC 2.4.2.1
   Phosphate + Nicotinate D-ribonucleoside -> H+ + Ribose 1-phosphate + Niacin  (cytosol)
   Genes: BPNJPA_00385

13. Xanthosine:orthophosphate ribosyltransferase, EC 2.4.2.1
   Phosphate + Xanthosine -> Ribose 1-phosphate + XAN  (cytosol)
   Genes: BPNJPA_00385

Subsystem: inosine 5'-phosphate degradation